Lactobacillus crispatus 125-2-CHN (Tjmoutinho/Lactobacillus): Glutathione metabolism
Organism: Lactobacillus crispatus
3 reactions and 3 genes.
The model file names no subsystems; reactions are grouped by the subsystem or pathway that their identifiers have in BiGG, VMH, KEGG or MetaCyc, so a group may be only a fragment of its pathway.

- H2O + Cys-Gly <-> Glycine + L-Cysteine in the cytosol. L-cysteinylglycine dipeptidase (EC 3.4.11.1, 3.4.11.2, 3.4.11.23), encoded by 575595_._3_._peg_._1943 or 575595_._3_._peg_._564.
- L-Glutamate + Cys-Gly -> H2O + GSH in the cytosol. glutathione gamma-glutamylaminopeptidase (EC 2.3.2.2, 3.4.19.13), no gene assigned.
- 2 GSH + H2S2O3 <-> H+ + Sulfite + Oxidized glutathione + H2S in the cytosol. Thiosulfate:thiol sulfurtransferase (EC 2.8.1.3), encoded by 575595_._3_._peg_._962.

Genes: 575595_._3_._peg_._1943, 575595_._3_._peg_._564, 575595_._3_._peg_._962